MegaModel for ASV01125;seqs=10675;samples=14 from 1 members (ModelSEED/MicrobiomeNotebooks), a genome-scale metabolic model of an organism or community that the file does not name: subsystems with one or two reactions
The model file names no subsystems; reactions are grouped by the subsystem or pathway that their identifiers have in BiGG, VMH, KEGG or MetaCyc, so a group may be only a fragment of its pathway.

- (S)-propane-1,2-diol => H2O + Propanal in the cytosol. S Propane 1 2 diol dehydratase (EC 4.2.1.28), encoded by CKV72_RS03755 or CKV72_RS03765 or CKV72_RS03760.
Subsystem: Propanoate metabolism

- 4-nitrophenyl phosphate(2-) + H2O => 4-Hydroxynitrobenzene, p-Nitrophenol + H+ + phosphate in the cytosol. 4-Nitrophenyl phosphate phosphohydrolase (EC 3.1.3.1, 3.1.3.2, 3.1.3.41), encoded by CKV72_RS02585.
Subsystem: Aminobenzoate degradation

- 5-amino-1-(5-phospho-D-ribosyl)imidazole-4-carboxylate + H+ => 5-amino-1-(5-phospho-D-ribosyl)imidazole + CO2 in the cytosol. 5aizc decarboxylase (EC 4.1.1.21), encoded by (unknown gene and CKV72_RS08325) or CKV72_RS08325.
- Diphosphate + Xanthosine 5-phosphate <=> 5-Phospho-alpha-D-ribose 1-diphosphate + Xanthine in the cytosol. Xanthine phosphoribosyltransferase, reversible (EC 2.4.2.22, 2.4.2.8), encoded by CKV72_RS09230 or CKV72_RS11445 or CKV72_RS09935.
Subsystem: Purine catabolism

- crotonoyl-CoA(4-) + H+ + NADH <=> Butanoyl-CoA + NAD+ in the cytosol. acyl-CoA dehydrogenase (butanoyl-CoA) (EC 1.3.8.1), encoded by CKV72_RS08935 or CKV72_RS10320 or CKV72_RS08920 or CKV72_RS06010.
Subsystem: Fatty Acid Degradation

- O2 + 2 2-methylbutanoyl-CoA(4-) => 2 2-methylcrotonoyl-CoA(4-) + 2 H2O in the cytosol. (S)-2-methylbutanoyl-CoA:oxygen 2,3-oxidoreductase (EC 1.3.8.1), encoded by CKV72_RS08920 or CKV72_RS06010 or CKV72_RS10320 or CKV72_RS08935.
Subsystem: Lipids

- triphosphate(5-) + AMP <=> ADP + Diphosphate in the cytosol. adenylate kinase (Inorganic triphosphate) (EC 2.7.4.3), encoded by CKV72_RS11050.
- Bicarbonate + 5-amino-1-(5-phospho-D-ribosyl)imidazole + ATP => 5-amino-1-(5-phospho-D-ribosyl)imidazole-4-carboxylate + ADP + H+ + phosphate in the cytosol. Phosphoribosylaminoimidazole carboxylase (EC 4.1.1.21), encoded by CKV72_RS08325 and unknown gene.
Subsystem: Nucleotide Metabolism

- N,N-diacetylchitobiose + H2O <=> 2 N-acetyl-D-glucosamine in the cytosol. Hexosaminidase (EC 3.2.1.52), encoded by CKV72_RS09060.
- UDP-N-acetyl-alpha-D-glucosamine(2-) <=> UDP-N-acetyl-D-galactosamine(2-) in the cytosol. UDP-N-Acetylglucosamine 4-Epimerase (EC 5.1.3.7), encoded by CKV72_RS03415 or CKV72_RS07045.
Subsystem: Aminosugars metabolism

- 5-amino-1-(5-phospho-D-ribosyl)imidazole + H2O => 4-Amino-5-hydroxymethyl-2-methylpyrimidine + glycolaldehyde + 0.5 O2 + phosphate in the cytosol. 4-amino-5-hydroxymethyl-2-methylpyrimidine synthetase, encoded by CKV72_RS03265.
- ATP + Thiamin => Thiamine diphosphate + AMP + H+ in the cytosol. Thiamin Pyrophosphokinase (Ec 2.7.6.2), encoded by CKV72_RS04975.
Subsystem: Thiamine metabolism

- Menaquinone 7 + S-Adenosyl-L-homocysteine + H+ => 2-Demethylmenaquinone 7 + S-Adenosyl-L-methionine in the cytosol. S-adenosylmethione:2-demthylmenaquinone methyltransferase (menaquinone 7), reversed (EC 2.1.1.163), no gene assigned.
- Demethylphylloquinone + S-Adenosyl-L-methionine <=> phylloquinone + S-Adenosyl-L-homocysteine + H+ in the cytosol. 2-heptaprenyl-1,4-naphthoquinone methyltransferase (EC 2.1.1.163) (EC 2.1.1.-), encoded by CKV72_RS08045.
Subsystem: Ubiquinone and other terpenoid-quinone biosynthesis

- 2-Demethylmenaquinone 8 + S-Adenosyl-L-methionine => Menaquinone 8 + S-Adenosyl-L-homocysteine + H+ in the cytosol. S-adenosylmethione:2-demthylmenaquinone methyltransferase (menaquinone 8), encoded by CKV72_RS08045.
- 2-Octaprenyl-6-methoxy-1,4-benzoquinone + S-Adenosyl-L-methionine => 2-Octaprenyl-3-methyl-6-methoxy-1,4-benzoquinone + S-Adenosyl-L-homocysteine + H+ in the cytosol. URFGTT (EC 2.1.1.-), encoded by CKV72_RS08045.
Subsystem: Ubiquinone Biosynthesis

- L-arginine + H2O => Ornithine + Urea in the cytosol. Arginase (EC 3.5.3.1), encoded by CKV72_RS07490.
Subsystem: Urea cycle/amino group metabolism

- ADP [cytosol] + 4 H+ [extracellular space] + phosphate [cytosol] => ATP [cytosol] + H2O [cytosol] + 3 H+ [cytosol]. ATP synthase (four protons for one ATP) (EC 3.6.3.14), no gene assigned.
- Reduced ferredoxin => Oxidized ferredoxin + Hydrogen in the cytosol. hydrogen:ferredoxin oxidoreductase (EC 1.12.7.2), no gene assigned.
Subsystem: Respiration

- Holocarboxylase (biotin covalent bound to Lys residue of apoC) + ATP + Bicarbonate => ADP + Carboxybiotin-carboxyl-carrier protein + H+ + phosphate in the cytosol. biotin-carboxyl-carrier-protein:carbon-dioxide ligase (ADP-forming), encoded by CKV72_RS11800 and CKV72_RS03365 and unknown gene and CKV72_RS11790.
Subsystem: Biotin metabolism

- N6-Acetyl-LL-2,6-diaminoheptanedioate + H2O <=> LL-2,6-Diaminoheptanedioate + Acetate in the cytosol. N-acetyl-L,L-diaminopimelate deacetylase (EC 3.5.1.47), encoded by CKV72_RS02760.
Subsystem: Lysine biosynthesis

- dCMP + H2O + H+ <=> dUMP + Ammonium in the cytosol. DCMP Deaminase (EC 3.5.4.12), encoded by CKV72_RS00795.
- ITP(3-) + Uridine => H+ + IDP(3-) + UMP in the cytosol. uridine kinase (ITP:Uridine) (EC 2.7.1.48), encoded by CKV72_RS04245.
Subsystem: Pyrimidine metabolism

- 2-Demethylmenaquinone 7 + CO2 + NADH + Diphosphate => all-trans-Heptaprenyl diphosphate + 1,4-Dihydroxy-2-naphthoate + NAD+ in the cytosol. 1,4-dihydroxy-2-naphthoate polyprenyltransferase (EC 2.5.1.74), no gene assigned.
Subsystem: Coenzymes and prosthetic groups

- GTP + 3 H2O => 2,5-Diamino-6-hydroxy-4-(5-phosphoribosylamino)-pyrimidine + Formate + 2 H+ + Diphosphate in the cytosol. GTP cyclohydrolase II (EC 3.5.4.25), encoded by CKV72_RS02695.
- 2,5-Diamino-6-hydroxy-4-(5-phosphoribosylamino)-pyrimidine + H2O + H+ => 5-Amino-6-(5-phosphoribosylamino)uracil + Ammonium in the cytosol. diaminohydroxyphosphoribosylaminopyrimidine deaminase (EC 3.5.4.26), encoded by CKV72_RS02685 and CKV72_RS02685.
Subsystem: Riboflavin metabolism

- D-Fructose 1-phosphate <=> Dihydroxyacetone phosphate + D-Glyceraldehyde in the cytosol. D-Fructose 1-Phosphate D-Glyceraldehyde-3-Phosphate-Lyase (EC 4.1.2.13), encoded by CKV72_RS00990.
Subsystem: Fructose and mannose metabolism

- Formamide + H2O => Formate + Ammonium in the cytosol. formamidase (EC 3.5.1.49), no gene assigned.
Subsystem: Carbohydrates and related molecules

- Farnesyl diphosphate + Isopentenyl diphosphate => 2-trans,6-trans,10-trans-geranylgeranyl diphosphate(3-) + Diphosphate in the cytosol. Farnesyltranstransferase (EC 2.5.1.29), encoded by CKV72_RS04055.
Subsystem: Cholesterol metabolism

- Farnesyl diphosphate + Isopentenyl diphosphate => trans,trans,cis-Geranylgeranyl diphosphate + Diphosphate in the cytosol. Farnesyltranstransferase (Trans, Trans, Cis-Geranylgeranyl Diphosphate-Generating) (EC 2.5.1.-), encoded by CKV72_RS05185.
Subsystem: N-Glycan biosynthesis

- CTP + Glycerol 3-phosphate + H+ => CDPglycerol + Diphosphate in the cytosol. glycerol-3-phosphate cytidylyltransferase (EC 2.7.7.39), no gene assigned.
- all-trans-Hexaprenyl diphosphate + Isopentenyl diphosphate => all-trans-Heptaprenyl diphosphate + Diphosphate in the cytosol. trans-hexaprenyltranstransferase (EC 2.5.1.30), encoded by CKV72_RS04055 and unknown gene.
Subsystem: Teichoic acid biosynthesis

- ATP + Glycine + 5-Phospho-beta-D-ribosylamine => ADP + N1-(5-Phospho-D-ribosyl)glycinamide + H+ + phosphate in the cytosol. phosphoribosylglycinamide synthetase (EC 6.3.4.13), encoded by CKV72_RS08300.
- N1-(5-Phospho-D-ribosyl)glycinamide + 10-Formyltetrahydrofolate => N2-Formyl-N1-(5-phospho-D-ribosyl)glycinamide + H+ + 5,6,7,8-Tetrahydrofolate in the cytosol. phosphoribosylglycinamide formyltransferase, irreversible (EC 2.1.2.2), encoded by CKV72_RS08310.
Subsystem: Purine synthesis

- glycolate + O2 => glyoxylate + Hydrogen peroxide in the cytosol. Glycolate oxidase (EC 1.1.3.15), encoded by CKV72_RS03720 and unknown gene.
Subsystem: Glyoxylate and dicarboxylate metabolism

- (R)-S-lactoylglutathionate(1-) + H2O => D-lactate + Reduced glutathione + H+ in the cytosol. Hydroxyacylglutathione Hydrolase (EC 3.1.2.6), encoded by CKV72_RS09100.
- Dihydroxyacetone phosphate => methylglyoxal + phosphate in the cytosol. Methylglyoxal Synthase (EC 4.2.3.3), encoded by CKV72_RS08845.
Subsystem: Methylglyoxal Metabolism

- Glycylphenylalanine + H2O <=> L-phenylalanine + Glycine in the cytosol. Hydrolysis of Glycylphenylalanine (EC 3.4.11.2), encoded by CKV72_RS11045 or CKV72_RS06580 or CKV72_RS09605.
Subsystem: Alternate Carbon and Nitrogen source, Dipeptide Metabolism

- Guanosine + H2O => Guanine + D-ribose in the cytosol. Guanosine ribohydrolase (EC 3.2.2.1), encoded by CKV72_RS02290.
Subsystem: Purine metabolism

- myo-inositol + NAD+ => 2-Inosose + H+ + NADH in the cytosol. inositol 2 dehydrogenase (EC 1.1.1.18), encoded by CKV72_RS09345.
- ATP + phosphate + Pyruvate => AMP + H+ + Phosphoenolpyruvate + Diphosphate in the cytosol. Pyruvate,phosphate dikinase. (EC 2.7.9.1), encoded by CKV72_RS08595.
Subsystem: Central Metabolism

- L-2-Amino-6-oxopimelate => 2,3,4,5-Tetrahydrodipicolinate + H2O + H+ in the cytosol. L-2-Amino-6-oxopimelate conversion to 2,3,4,5-Tetrahydrodipicolinate (spontaneous), no gene assigned.
Subsystem: Lysine metabolism

- L-malate + NADP+ => CO2 + NADPH + Pyruvate in the cytosol. Malic Enzyme (NADP) (EC 1.1.1.40), encoded by CKV72_RS01055 or CKV72_RS10525.
- H2O + Diphosphate => H+ + 2 phosphate in the cytosol. Inorganic Diphosphatase (EC 3.6.1.1), encoded by CKV72_RS06830.
Subsystem: Anaplerotic Reactions

- CoA + NAD+ + Propanal => Propanoyl-CoA + H+ + NADH in the cytosol. methylmalonate-semialdehyde dehydrogenase (propanol) (EC 1.2.1.27), encoded by CKV72_RS03810.
Subsystem: 1 2 Propanediol Catabolism

- 4.5 H+ [cytosol] + NADH [cytosol] + Ubiquinone-8 [cytosol] => 3.5 H+ [extracellular space] + NAD+ [cytosol] + Ubiquinol-8 [cytosol]. NADH dehydrogenase (ubiquinone-8 & 3.5 protons) (EC 1.6.5.3), encoded by unknown genes and CKV72_RS05560 and unknown gene and CKV72_RS05565 and unknown genes.
Subsystem: Oxidoreduction of electron transfer metabolites

- dTTP + NAD+ => dTDP + H+ + NADP+ in the cytosol. NAD kinase (dTTP) (EC 2.7.1.23), encoded by CKV72_RS06475.
Subsystem: Nucleotides and nucleic acids

- H+ + Nicotinate + 5-Phospho-alpha-D-ribose 1-diphosphate => Nicotinate D-ribonucleotide + Diphosphate in the cytosol. NAPRTase (EC 2.4.2.11), encoded by CKV72_RS03840.
Subsystem: Nicotinate and nicotinamide metabolism

- NMN + H2O => N-Ribosylnicotinamide + phosphate in the cytosol. 5-Nucleotidase (dTMP) (EC 3.1.3.35, 3.1.3.5, 3.1.3.89), encoded by CKV72_RS08425.
Subsystem: Vitamin B2 metabolism

- 2-Oxobutanoate + CoA + NAD+ => CO2 + NADH + Propanoyl-CoA in the cytosol. 2-Oxobutanoate Dehydrogenase, Cytosolic, no gene assigned.
Subsystem: Glycine, serine and threonine metabolism

- 4-methyl-2-oxopentanoate + CoA + NAD+ <=> CO2 + Isovaleryl-CoA + NADH in the cytosol. 2-oxoisovalerate dehydrogenase (acylating; 4-methyl-2-oxopentaoate) (EC 1.2.1.25), no gene assigned.
- 3-methyl-2-oxopentanoate + CoA + NAD+ => 2-methylbutanoyl-CoA(4-) + CO2 + NADH in the cytosol. 2-oxoisovalerate dehydrogenase (acylating; 3-methyl-2-oxopentanoate) (EC 1.2.1.25), no gene assigned.
Subsystem: Valine, leucine and isoleucine degradation

- UDP-N-acetylmuramoyl-L-alanyl-gamma-D-glutamyl-L-lysyl-D-alanyl-D-alanine + Undecaprenyl phosphate => Undecaprenyl-diphospho-N-acetylmuramoyl-L-alanyl-gamma-D-glutamyl-L-lysyl-D-alanyl-D-alanine + UMP in the cytosol. phospho-N-acetylmuramoyl-pentapeptide-transferase (gamma-glutamate) (EC 2.7.8.13), encoded by CKV72_RS06750.
- Undecaprenyl-diphospho-N-acetylmuramoyl-L-alanyl-gamma-D-glutamyl-L-lysyl-D-alanyl-D-alanine + UDP-N-acetyl-alpha-D-glucosamine(2-) => Undecaprenyl-diphospho-N-acetylmuramoyl-(N-acetylglucosamine)-L-alanyl-gamma-D-glutamyl-L-lysyl-D-alanyl-D-alanine + H+ + UDP in the cytosol. UDP-N-acetylglucosamine-N-acetylmuramyl-(pentapeptide)pyrophosphoryl-undecaprenol N-acetylglucosamine transferase (EC 2.4.1.227), encoded by CKV72_RS07400.
Subsystem: Peptidoglycan Metabolism

- Precorrin 8 + H+ => Hydrogenobyrinate in the cytosol. precorrin-8X methylmutase (EC 5.4.1.2), encoded by CKV72_RS02950.
Subsystem: Cofactor biosynthesis: Vitamin B12

- Glyceraldehyde 3-phosphate + L-glutamine + D-ribulose 5-phosphate(2-) => Pyridoxal 5-phosphate + L-glutamate + 3 H2O + H+ + phosphate in the cytosol. Pyridoxine biosynthesis glutamine amidotransferase (EC 2.4.2.-), no gene assigned.
- L-Glutamate 5-semialdehyde + H2O + NAD+ => L-glutamate + 2 H+ + NADH in the cytosol. 1-pyrroline-5-carboxylate dehydrogenase (EC 1.5.1.12), encoded by CKV72_RS05770.
Subsystem: Amino Acid Metabolism

- D-4-Phosphopantothenate + ATP + L-cysteine => N-((R)-4-Phosphopantothenoyl)-L-cysteine + AMP + H+ + Diphosphate in the cytosol. Phosphopantothenate-Cysteine Ligase (EC 6.3.2.-, 6.3.2.5), encoded by CKV72_RS04920.
Subsystem: CoA Biosynthesis

- O-Phospho-L-serine + H2O => phosphate + L-serine in the cytosol. Phosphoserine Phosphatase (L-Serine) (EC 3.1.3.3), encoded by CKV72_RS03685 or CKV72_RS07380.
Subsystem: Glycine and Serine Metabolism

- ATP + H+ + Pantetheine 4-phosphate => Dephospho-CoA + Diphosphate in the cytosol. Phosphopantetheine Adenylyltransferase (Ec 2.7.7.3), encoded by CKV72_RS05010.
Subsystem: COA SYNTHESIS

- Phosphoenolpyruvate [cytosol] + D-glucitol [extracellular space] => D-Sorbitol 6-phosphate [cytosol] + Pyruvate [cytosol]. D sorbitol transport via PEPPyr PTS, encoded by unknown genes and CKV72_RS07520 and unknown genes.
Subsystem: PEP-dependent transporter

- 2 superoxide + 2 H+ => Hydrogen peroxide + O2 in the cytosol. Superoxide Dismutase (EC 1.15.1.1), encoded by CKV72_RS02330.
Subsystem: ROS Detoxification

- 45 UDP-D-glucuronate + 45 UDP-N-acetyl-D-galactosamine(2-) <=> teichuronic acid (GlcA + GalNac, 45 repeating unit) + 45 H+ + 45 UDP + 45 UMP in the cytosol. teichuronic acid n=45 unlinked GalNAc-GlcA repeated, encoded by unknown gene and CKV72_RS09355 and unknown genes.
Subsystem: Cell wall

- Hydrogen peroxide + Reduced thioredoxin => 2 H2O + Oxidized thioredoxin in the cytosol. hydrogen peroxide reductase (thioredoxin) (EC 1.11.1.7), encoded by CKV72_RS10895.
Subsystem: Cofactor and Prosthetic Group Metabolism

- H+ + NADPH + Oxidized thioredoxin <=> NADP+ + Reduced thioredoxin in the cytosol. Thioredoxin reductase (EC 1.8.1.9), encoded by CKV72_RS10890 or CKV72_RS03305.
Subsystem: Sulfur metabolism

- L-tryptophan + H2O => Indole + Ammonium + Pyruvate in the cytosol. Tryptophanase (L-tryptophan) irreversible, encoded by CKV72_RS03635.
Subsystem: Tryptophan metabolism

- H2O + 2 NAD+ + UDPglucose <=> 3 H+ + 2 NADH + UDP-D-glucuronate in the cytosol. UDPglucoseNAD+ oxidoreductase (EC 1.1.1.22), no gene assigned.
Subsystem: Pentose and glucuronate interconversions